One subsystem of EMBL GEMs Odoribacter splanchnicus DSM 20712 DSM 220712, a genome-scale metabolic model of Odoribacter splanchnicus DSM 20712 DSM 220712: 3 reactions and 1 gene.
The model file names no subsystems; reactions are grouped by the subsystem or pathway that their identifiers have in BiGG, VMH, KEGG or MetaCyc, so a group may be only a fragment of its pathway.

- H2O + Mannotetraose → D-Mannose + Mannotriose (beta-1,4) in the cytosol. Mannase, encoded by CKW01_RS04575 [WP_013611207_1].
- H2O + Mannotriose (beta-1,4) → D-Mannose + Mannobiose (beta-1,4) in the cytosol. Mannase, encoded by CKW01_RS04575 [WP_013611207_1].
- H2O + Mannobiose (beta-1,4) → 2 D-Mannose in the cytosol. Mannase, encoded by CKW01_RS04575 [WP_013611207_1].

Subsystem: Mannan Metabolism